Pathway: Metabolic pathways - Limnobaculum parvum (part 3 of 7)
KEGG pathway lpv01100
Organism: Limnobaculum parvum (Prokaryotes > Bacteria > Enterobacteria > Limnobaculum)
Derived from the reference map by orthology, which does not show that the pathway is active here.

Pyridoxal phosphate biosynthesis, erythrose-4P => pyridoxal-P (module M00124, complete in this genome):
Step 7: Pyridoxine phosphate <=> Pyridoxal phosphate. Pyridoxine phosphate + Oxygen <=> Hydrogen peroxide + Pyridoxal phosphate (R00278, EC 1.4.3.5). Catalysed by pyridoxamine 5'-phosphate oxidase: pdxH (HYN51_01780).

UDP-MurNAc biosynthesis, Fru-6P => UDP-MurNAc (module M00995, complete in this genome):
Step 1: D-Fructose 6-phosphate <=> D-Glucosamine 6-phosphate. L-Glutamine + D-Fructose 6-phosphate <=> L-Glutamate + D-Glucosamine 6-phosphate (R00768, EC 2.6.1.16). Catalysed by glutamine---fructose-6-phosphate transaminase (isomerizing): glmS (HYN51_09965).
Step 2: D-Glucosamine 6-phosphate <=> alpha-D-Glucosamine 1-phosphate. alpha-D-Glucosamine 1-phosphate <=> D-Glucosamine 6-phosphate (R02060, EC 5.4.2.10). Catalysed by phosphoglucosamine mutase: HYN51_12170.
Step 3: alpha-D-Glucosamine 1-phosphate <=> N-Acetyl-alpha-D-glucosamine 1-phosphate. Acetyl-CoA + alpha-D-Glucosamine 1-phosphate <=> CoA + N-Acetyl-alpha-D-glucosamine 1-phosphate (R05332, EC 2.3.1.157). Catalysed by bifunctional UDP-N-acetylglucosamine pyrophosphorylase / glucosamine-1-phosphate N-acetyltransferase: glmU (HYN51_09970).
Step 4: N-Acetyl-alpha-D-glucosamine 1-phosphate <=> UDP-N-acetyl-alpha-D-glucosamine. UTP + N-Acetyl-alpha-D-glucosamine 1-phosphate <=> Diphosphate + UDP-N-acetyl-alpha-D-glucosamine (R00416, EC 2.7.7.23). Catalysed by bifunctional UDP-N-acetylglucosamine pyrophosphorylase / glucosamine-1-phosphate N-acetyltransferase: glmU.
Step 5: UDP-N-acetyl-alpha-D-glucosamine <=> UDP-N-acetyl-3-(1-carboxyvinyl)-D-glucosamine. Phosphoenolpyruvate + UDP-N-acetyl-alpha-D-glucosamine <=> UDP-N-acetyl-3-(1-carboxyvinyl)-D-glucosamine + Orthophosphate (R00660, EC 2.5.1.7). Catalysed by UDP-N-acetylglucosamine 1-carboxyvinyltransferase: murA (HYN51_07445).
Step 6: UDP-N-acetyl-3-(1-carboxyvinyl)-D-glucosamine <=> UDP-N-acetylmuramate. UDP-N-acetylmuramate + NAD+ <=> UDP-N-acetyl-3-(1-carboxyvinyl)-D-glucosamine + NADH + H+ (R03191, EC 1.3.1.98). Catalysed by UDP-N-acetylmuramate dehydrogenase: HYN51_11175. Alternatively: UDP-N-acetylmuramate + NADP+ <=> UDP-N-acetyl-3-(1-carboxyvinyl)-D-glucosamine + NADPH + H+ (R03192, EC 1.3.1.98). Catalysed by UDP-N-acetylmuramate dehydrogenase: HYN51_11175.

Tryptophan biosynthesis, chorismate => tryptophan (module M00023, complete in this genome):
Step 1: Chorismate <=> Anthranilate. Chorismate + Ammonia <=> Anthranilate + Pyruvate + H2O (R00985, EC 4.1.3.27). Catalysed by anthranilate synthase component I: HYN51_01920; anthranilate synthase component II: HYN51_01925. Alternatively: Chorismate + L-Glutamine <=> Anthranilate + Pyruvate + L-Glutamate (R00986, EC 4.1.3.27). Catalysed by anthranilate synthase component I: HYN51_01920; anthranilate synthase component II: HYN51_01925.
Step 2: Anthranilate <=> N-(5-Phospho-D-ribosyl)anthranilate. N-(5-Phospho-D-ribosyl)anthranilate + Diphosphate <=> Anthranilate + 5-Phospho-alpha-D-ribose 1-diphosphate (R01073, EC 2.4.2.18). Catalysed by anthranilate phosphoribosyltransferase: trpD (HYN51_01930).
Step 3: N-(5-Phospho-D-ribosyl)anthranilate <=> 1-(2-Carboxyphenylamino)-1-deoxy-D-ribulose 5-phosphate (R03509, EC 5.3.1.24). Catalysed by indole-3-glycerol phosphate synthase / phosphoribosylanthranilate isomerase: HYN51_01935.
Step 4: 1-(2-Carboxyphenylamino)-1-deoxy-D-ribulose 5-phosphate <=> Indoleglycerol phosphate. 1-(2-Carboxyphenylamino)-1-deoxy-D-ribulose 5-phosphate <=> Indoleglycerol phosphate + CO2 + H2O (R03508, EC 4.1.1.48). Catalysed by indole-3-glycerol phosphate synthase / phosphoribosylanthranilate isomerase: HYN51_01935.
Step 5: Indoleglycerol phosphate <=> L-Tryptophan. L-Serine + Indoleglycerol phosphate <=> L-Tryptophan + D-Glyceraldehyde 3-phosphate + H2O (R02722, EC 4.2.1.20). Catalysed by tryptophan synthase alpha chain: HYN51_01945; tryptophan synthase beta chain: trpB (HYN51_01940).

Und-P-alpha-L-Ara4N biosynthesis, UDP-Glc => UDP-L-Ara4FN => Und-P-alpha-L-Ara4N (module M00761, complete in this genome):
Step 1: UDP-glucose <=> UDP-glucuronate. UDP-glucose + H2O + 2 NAD+ <=> UDP-glucuronate + 2 NADH + 2 H+ (R00286, EC 1.1.1.22). Catalysed by UDPglucose 6-dehydrogenase: HYN51_00200.
Step 2: UDP-glucuronate <=> UDP-L-Ara4O. UDP-glucuronate + NAD+ <=> UDP-L-Ara4O + CO2 + NADH + H+ (R07658, EC 1.1.1.305). Catalysed by UDP-4-amino-4-deoxy-L-arabinose formyltransferase / UDP-glucuronic acid dehydrogenase (UDP-4-keto-hexauronic acid decarboxylating): HYN51_11420.
Step 3: UDP-L-Ara4O <=> UDP-L-Ara4N. UDP-L-Ara4O + L-Glutamate <=> UDP-L-Ara4N + 2-Oxoglutarate (R07659, EC 2.6.1.87). Catalysed by UDP-4-amino-4-deoxy-L-arabinose-oxoglutarate aminotransferase: HYN51_11410.
Step 4: UDP-L-Ara4N <=> UDP-L-Ara4FN. 10-Formyltetrahydrofolate + UDP-L-Ara4N <=> Tetrahydrofolate + UDP-L-Ara4FN (R07660, EC 2.1.2.13). Catalysed by UDP-4-amino-4-deoxy-L-arabinose formyltransferase / UDP-glucuronic acid dehydrogenase (UDP-4-keto-hexauronic acid decarboxylating): HYN51_11420.
Step 5: UDP-L-Ara4FN <=> Undecaprenyl phosphate alpha-L-Ara4FN. UDP-L-Ara4FN + di-trans,poly-cis-Undecaprenyl phosphate <=> Undecaprenyl phosphate alpha-L-Ara4FN + UDP (R07661, EC 2.4.2.53). Catalysed by undecaprenyl-phosphate 4-deoxy-4-formamido-L-arabinose transferase: HYN51_11415.
Step 6: Undecaprenyl phosphate alpha-L-Ara4FN <=> Undecaprenyl phosphate alpha-L-Ara4N. Undecaprenyl phosphate alpha-L-Ara4FN + H2O <=> Undecaprenyl phosphate alpha-L-Ara4N + Formate (R07662, EC 3.5.1.-). Catalysed by undecaprenyl phosphate-alpha-L-ara4FN deformylase: HYN51_11425.

Pyrimidine deoxyribonucleotide biosynthesis, UDP => dTTP (module M00938, complete in this genome):
Step 1: UDP <=> dUDP. Reaction R02018 (HYN51_15570, HYN51_15565), as in step 7 of module M00053.
Step 2: dUDP <=> dUTP. Reaction R02331 (HYN51_13940), as in step 8 of module M00053.
Step 3: dUTP <=> dUMP. dUTP + H2O <=> dUMP + Diphosphate (R02100, EC 3.6.1.23). Catalysed by dUTP diphosphatase: HYN51_09075.
Step 4: dUMP <=> dTMP. dUMP + 5,10-Methylenetetrahydrofolate <=> Dihydrofolate + dTMP (R02101, EC 2.1.1.45). Catalysed by thymidylate synthase: HYN51_13390.
Step 5: dTMP <=> dTDP. ATP + dTMP <=> ADP + dTDP (R02094, EC 2.7.4.9). Catalysed by dTMP kinase: HYN51_01845.
Step 6: dTDP <=> dTTP. ATP + dTDP <=> ADP + dTTP (R02093, EC 2.7.4.6). Catalysed by nucleoside-diphosphate kinase: HYN51_13940.

Guanine ribonucleotide biosynthesis, IMP => GDP,GTP (module M00050, complete in this genome):
Step 1: IMP <=> Xanthosine 5'-phosphate. IMP + NAD+ + H2O <=> Xanthosine 5'-phosphate + NADH + H+ (R01130, EC 1.1.1.205). Catalysed by IMP dehydrogenase: HYN51_14010.
Step 2: Xanthosine 5'-phosphate <=> GMP. ATP + Xanthosine 5'-phosphate + Ammonia <=> AMP + Diphosphate + GMP (R01230, EC 6.3.5.2). Catalysed by GMP synthase (glutamine-hydrolysing): HYN51_14015. Alternatively: ATP + Xanthosine 5'-phosphate + L-Glutamine + H2O <=> AMP + Diphosphate + GMP + L-Glutamate (R01231, EC 6.3.5.2). Catalysed by GMP synthase (glutamine-hydrolysing): HYN51_14015.
Step 3: GMP <=> GDP. ATP + GMP <=> ADP + GDP (R00332, EC 2.7.4.8). Catalysed by guanylate kinase: HYN51_10720.
Step 4: GDP <=> GTP. ATP + GDP <=> ADP + GTP (R00330, EC 2.7.4.6). Catalysed by nucleoside-diphosphate kinase: HYN51_13940.

Pyrimidine ribonucleotide biosynthesis, UMP => UDP/UTP,CDP/CTP (module M00052, complete in this genome):
Step 1: UMP <=> UDP. ATP + UMP <=> ADP + UDP (R00158, EC 2.7.4.22). Catalysed by uridylate kinase: HYN51_13590.
Step 2: UDP <=> UTP. ATP + UDP <=> ADP + UTP (R00156, EC 2.7.4.6). Catalysed by nucleoside-diphosphate kinase: HYN51_13940.
Step 3: UTP <=> CTP. ATP + UTP + Ammonia <=> ADP + Orthophosphate + CTP (R00571, EC 6.3.4.2). Catalysed by CTP synthase: pyrG (HYN51_04915). Alternatively: ATP + UTP + L-Glutamine + H2O <=> ADP + Orthophosphate + CTP + L-Glutamate (R00573, EC 6.3.4.2). Catalysed by CTP synthase: pyrG.
Step 4: CTP <=> CDP. ATP + CDP <=> ADP + CTP (R00570, EC 2.7.4.6). Catalysed by nucleoside-diphosphate kinase: HYN51_13940.

Glucuronate degradation, glucuronate => pyruvate + glyceraldehyde-3P (module M00061, complete in this genome):
Step 1: D-Glucuronate <=> D-Fructuronate (R01482, EC 5.3.1.12). Catalysed by glucuronate isomerase: HYN51_12460.
Step 2: D-Fructuronate <=> D-Mannonate. D-Mannonate + NAD+ <=> D-Fructuronate + NADH + H+ (R02454, EC 1.1.1.57). Catalysed by fructuronate reductase: HYN51_08275, HYN51_12455.
Step 3: D-Mannonate <=> 2-Dehydro-3-deoxy-D-gluconate. D-Mannonate <=> 2-Dehydro-3-deoxy-D-gluconate + H2O (R05606, EC 4.2.1.8). Catalysed by mannonate dehydratase: uxuA (HYN51_12430); mannonate dehydratase: HYN51_08260.
Step 4: 2-Dehydro-3-deoxy-D-gluconate <=> 2-Dehydro-3-deoxy-6-phospho-D-gluconate. ATP + 2-Dehydro-3-deoxy-D-gluconate <=> ADP + 2-Dehydro-3-deoxy-6-phospho-D-gluconate (R01541, EC 2.7.1.45). Catalysed by 2-dehydro-3-deoxygluconokinase: HYN51_08835.
Step 5: 2-Dehydro-3-deoxy-6-phospho-D-gluconate <=> Pyruvate + D-Glyceraldehyde 3-phosphate. 2-Dehydro-3-deoxy-6-phospho-D-gluconate <=> D-Glyceraldehyde 3-phosphate + Pyruvate (R05605, EC 4.1.2.14). Catalysed by 2-dehydro-3-deoxyphosphogluconate aldolase / (4S)-4-hydroxy-2-oxoglutarate aldolase: HYN51_02105.

ADP-LDmanHep biosynthesis, sedoheptulose-7P => ADP-LDmanHep (module M00064, complete in this genome):
Step 1: Sedoheptulose 7-phosphate <=> D-glycero-beta-D-manno-Heptose 7-phosphate (R05645, EC 5.3.1.28). Catalysed by D-sedoheptulose 7-phosphate isomerase: HYN51_14875.
Step 2: D-glycero-beta-D-manno-Heptose 7-phosphate <=> D-glycero-beta-D-manno-Heptose 1,7-bisphosphate. ATP + D-glycero-beta-D-manno-Heptose 7-phosphate <=> ADP + D-glycero-beta-D-manno-Heptose 1,7-bisphosphate (R05646, EC 2.7.1.167). Catalysed by D-beta-D-heptose 7-phosphate kinase / D-beta-D-heptose 1-phosphate adenosyltransferase: HYN51_06870.
Step 3: D-glycero-beta-D-manno-Heptose 1,7-bisphosphate <=> D-glycero-beta-D-manno-Heptose 1-phosphate. D-glycero-beta-D-manno-Heptose 1,7-bisphosphate + H2O <=> D-glycero-beta-D-manno-Heptose 1-phosphate + Orthophosphate (R05647, EC 3.1.3.82). Catalysed by D-glycero-D-manno-heptose 1,7-bisphosphate phosphatase: HYN51_13755.
Step 4: D-glycero-beta-D-manno-Heptose 1-phosphate <=> ADP-D-glycero-beta-D-manno-heptose. ATP + D-glycero-beta-D-manno-Heptose 1-phosphate <=> Diphosphate + ADP-D-glycero-beta-D-manno-heptose (R05644, EC 2.7.7.70). Catalysed by D-beta-D-heptose 7-phosphate kinase / D-beta-D-heptose 1-phosphate adenosyltransferase: HYN51_06870.
Step 5: ADP-D-glycero-beta-D-manno-heptose <=> ADP-L-glycero-beta-D-manno-heptose (R05176, EC 5.1.3.20). Catalysed by ADP-L-glycero-D-manno-heptose 6-epimerase: HYN51_08990.

Coenzyme A biosynthesis, pantothenate => CoA (module M00120, complete in this genome):
Step 1: Pantothenate <=> D-4'-Phosphopantothenate. ATP + Pantothenate <=> ADP + D-4'-Phosphopantothenate (R03018, EC 2.7.1.33). Catalysed by type I pantothenate kinase: HYN51_11185.
Step 2: D-4'-Phosphopantothenate <=> (R)-4'-Phosphopantothenoyl-L-cysteine. CTP + D-4'-Phosphopantothenate + L-Cysteine <=> CMP + Diphosphate + (R)-4'-Phosphopantothenoyl-L-cysteine (R04231, EC 6.3.2.5). Catalysed by phosphopantothenoylcysteine decarboxylase / phosphopantothenate---cysteine ligase: coaBC (HYN51_09070).
Step 3: (R)-4'-Phosphopantothenoyl-L-cysteine <=> Pantetheine 4'-phosphate. (R)-4'-Phosphopantothenoyl-L-cysteine <=> Pantetheine 4'-phosphate + CO2 (R03269, EC 4.1.1.36). Catalysed by phosphopantothenoylcysteine decarboxylase / phosphopantothenate---cysteine ligase: coaBC.
Step 4: Pantetheine 4'-phosphate <=> Dephospho-CoA. ATP + Pantetheine 4'-phosphate <=> Diphosphate + Dephospho-CoA (R03035, EC 2.7.7.3). Catalysed by pantetheine-phosphate adenylyltransferase: HYN51_09045.
Step 5: Dephospho-CoA <=> CoA. ATP + Dephospho-CoA <=> ADP + CoA (R00130, EC 2.7.1.24). Catalysed by dephospho-CoA kinase: HYN51_05575.

Ascorbate degradation, ascorbate => D-xylulose-5P (module M00550, complete in this genome):
Step 1: Ascorbate <=> L-Ascorbate 6-phosphate. Protein N(pi)-phospho-L-histidine + Ascorbate <=> Protein histidine + L-Ascorbate 6-phosphate (R07671, EC 2.7.1.194). Catalysed by ascorbate PTS system EIIA or EIIAB component: HYN51_12490; ascorbate PTS system EIIB component: HYN51_12485; ascorbate PTS system EIIC component: HYN51_12480.
Step 2: L-Ascorbate 6-phosphate <=> 3-Dehydro-L-gulonate 6-phosphate. L-Ascorbate 6-phosphate + H2O <=> 3-Dehydro-L-gulonate 6-phosphate (R07677, EC 3.1.1.-). Catalysed by L-ascorbate 6-phosphate lactonase: HYN51_12475.
Step 3: 3-Dehydro-L-gulonate 6-phosphate <=> L-Xylulose 5-phosphate. 3-Dehydro-L-gulonate 6-phosphate + H+ <=> L-Xylulose 5-phosphate + CO2 (R07125, EC 4.1.1.85). Catalysed by 3-dehydro-L-gulonate-6-phosphate decarboxylase: ulaD (HYN51_12495).
Step 4: L-Xylulose 5-phosphate <=> L-Ribulose 5-phosphate. L-Ribulose 5-phosphate <=> L-Xylulose 5-phosphate (R03244, EC 5.1.3.22). Catalysed by L-ribulose-5-phosphate 3-epimerase: HYN51_12500.
Step 5: L-Ribulose 5-phosphate <=> D-Xylulose 5-phosphate (R05850, EC 5.1.3.4). Catalysed by L-ribulose-5-phosphate 4-epimerase: araD (HYN51_12505), araD (HYN51_15190).

Galactonate degradation, De Ley-Doudoroff pathway, galactonate => glycerate-3P (module M00552, complete in this genome):
Step 1: D-Galactonate <=> 2-Dehydro-3-deoxy-D-galactonate. D-Galactonate <=> 2-Dehydro-3-deoxy-D-galactonate + H2O (R03033, EC 4.2.1.6). Catalysed by galactonate dehydratase: HYN51_03460, HYN51_10515.
Step 2: 2-Dehydro-3-deoxy-D-galactonate <=> 2-Dehydro-3-deoxy-6-phospho-D-galactonate. ATP + 2-Dehydro-3-deoxy-D-galactonate <=> ADP + 2-Dehydro-3-deoxy-6-phospho-D-galactonate (R03387, EC 2.7.1.58). Catalysed by 2-dehydro-3-deoxygalactonokinase: HYN51_09395, HYN51_10505.
Step 3: 2-Dehydro-3-deoxy-6-phospho-D-galactonate <=> D-Glyceraldehyde 3-phosphate. 2-Dehydro-3-deoxy-6-phospho-D-galactonate <=> Pyruvate + D-Glyceraldehyde 3-phosphate (R01064, EC 4.1.2.21). Catalysed by 2-dehydro-3-deoxyphosphogalactonate aldolase: HYN51_09400, HYN51_10510.
Step 4: D-Glyceraldehyde 3-phosphate <=> 3-Phospho-D-glyceroyl phosphate. Reaction R01061 (HYN51_00125), as in step 5 of module M00003.
Step 5: 3-Phospho-D-glyceroyl phosphate <=> 3-Phospho-D-glycerate. Reaction R01512 (HYN51_12825), as in step 4 of module M00003.

Molybdenum cofactor biosynthesis, GTP => molybdenum cofactor (module M00880, complete in this genome):
Step 1: GTP <=> (8S)-3',8-Cyclo-7,8-dihydroguanosine 5'-triphosphate. GTP + S-Adenosyl-L-methionine + Reduced acceptor <=> (8S)-3',8-Cyclo-7,8-dihydroguanosine 5'-triphosphate + 5'-Deoxyadenosine + L-Methionine + Acceptor (R09394, EC 4.1.99.22). Catalysed by GTP 3',8-cyclase: HYN51_03000.
Step 2: (8S)-3',8-Cyclo-7,8-dihydroguanosine 5'-triphosphate <=> Precursor Z. (8S)-3',8-Cyclo-7,8-dihydroguanosine 5'-triphosphate + H2O <=> Precursor Z + Diphosphate (R11372, EC 4.6.1.17). Catalysed by cyclic pyranopterin monophosphate synthase: moaC (HYN51_02990).
Step 3: Precursor Z <=> Molybdopterin. Precursor Z + 2 Thiocarboxy-[sulfur-carrier protein] <=> Molybdopterin + 2 Sulfur-carrier protein (R09395, EC 2.8.1.12). Catalysed by molybdopterin synthase catalytic subunit: HYN51_02980.
Step 4: Molybdopterin <=> Adenylated molybdopterin. ATP + Molybdopterin <=> Diphosphate + Adenylated molybdopterin (R09726, EC 2.7.7.75). Catalysed by molybdopterin adenylyltransferase: moaB (HYN51_02995); molybdopterin adenylyltransferase: HYN51_05940.
Step 5: Adenylated molybdopterin <=> Molybdoenzyme molybdenum cofactor. Adenylated molybdopterin + Molybdate <=> Molybdoenzyme molybdenum cofactor + AMP + H2O (R09735, EC 2.10.1.1). Catalysed by molybdopterin molybdotransferase: HYN51_02825.

Adenine ribonucleotide biosynthesis, IMP => ADP,ATP (module M00049, complete in this genome):
Step 1: IMP <=> N6-(1,2-Dicarboxyethyl)-AMP. GTP + IMP + L-Aspartate <=> GDP + Orthophosphate + N6-(1,2-Dicarboxyethyl)-AMP (R01135, EC 6.3.4.4). Catalysed by adenylosuccinate synthase: HYN51_11940.
Step 2: N6-(1,2-Dicarboxyethyl)-AMP <=> AMP. N6-(1,2-Dicarboxyethyl)-AMP <=> Fumarate + AMP (R01083, EC 4.3.2.2). Catalysed by adenylosuccinate lyase: HYN51_00450.
Step 3: AMP <=> ADP. ATP + AMP <=> 2 ADP (R00127, EC 2.7.4.3). Catalysed by adenylate kinase: HYN51_04115.
Step 4: ADP <=> ATP. ATP + NDP <=> ADP + Nucleoside triphosphate (R00331, EC 2.7.4.6). Catalysed by nucleoside-diphosphate kinase: HYN51_13940.

Polyamine biosynthesis, arginine => agmatine => putrescine => spermidine (module M00133, complete in this genome):
Step 1: L-Arginine <=> Agmatine. L-Arginine <=> Agmatine + CO2 (R00566, EC 4.1.1.19). Catalysed by arginine decarboxylase: HYN51_07175; arginine decarboxylase: HYN51_12795.
Step 2: Agmatine <=> Putrescine. Agmatine + H2O <=> Putrescine + Urea (R01157, EC 3.5.3.11). Catalysed by agmatinase: speB (HYN51_12805).
Step 3: New starting compound: S-Adenosyl-L-methionine <=> S-Adenosylmethioninamine. S-Adenosyl-L-methionine + H+ <=> S-Adenosylmethioninamine + CO2 (R00178, EC 4.1.1.50). Catalysed by S-adenosylmethionine decarboxylase: HYN51_14055.
Step 4: S-Adenosylmethioninamine + Putrescine <=> Spermidine. S-Adenosylmethioninamine + Putrescine <=> 5'-Methylthioadenosine + Spermidine (R01920, EC 2.5.1.16). Catalysed by spermidine synthase: HYN51_14060.

CMP-KDO biosynthesis, ribulose-5P => CMP-KDO (module M00063, complete in this genome):
Step 1: D-Ribulose 5-phosphate <=> D-Arabinose 5-phosphate. D-Arabinose 5-phosphate <=> D-Ribulose 5-phosphate (R01530, EC 5.3.1.13). Catalysed by arabinose-5-phosphate isomerase: HYN51_07485.
Step 2: D-Arabinose 5-phosphate <=> 3-Deoxy-D-manno-octulosonate 8-phosphate. 3-Deoxy-D-manno-octulosonate 8-phosphate + Orthophosphate <=> Phosphoenolpyruvate + D-Arabinose 5-phosphate + H2O (R03254, EC 2.5.1.55). Catalysed by 2-dehydro-3-deoxyphosphooctonate aldolase (KDO 8-P synthase): HYN51_02440.
Step 3: 3-Deoxy-D-manno-octulosonate 8-phosphate <=> 3-Deoxy-D-manno-octulosonate. 3-Deoxy-D-manno-octulosonate 8-phosphate + H2O <=> 3-Deoxy-D-manno-octulosonate + Orthophosphate (R03350, EC 3.1.3.45). Catalysed by 3-deoxy-D-manno-octulosonate 8-phosphate phosphatase (KDO 8-P phosphatase): kdsC (HYN51_07490).
Step 4: 3-Deoxy-D-manno-octulosonate <=> CMP-3-deoxy-D-manno-octulosonate. CTP + 3-Deoxy-D-manno-octulosonate <=> Diphosphate + CMP-3-deoxy-D-manno-octulosonate (R03351, EC 2.7.7.38). Catalysed by 3-deoxy-manno-octulosonate cytidylyltransferase (CMP-KDO synthetase): HYN51_16095.

C1-unit interconversion, prokaryotes (module M00140, complete in this genome):
Step 1: Tetrahydrofolate <=> 5,10-Methylenetetrahydrofolate. 5,10-Methylenetetrahydrofolate + Glycine + H2O <=> Tetrahydrofolate + L-Serine (R00945, EC 2.1.2.1). Catalysed by glycine hydroxymethyltransferase: HYN51_13850.
Step 2: 5,10-Methylenetetrahydrofolate <=> 5,10-Methenyltetrahydrofolate. 5,10-Methylenetetrahydrofolate + NADP+ <=> 5,10-Methenyltetrahydrofolate + NADPH (R01220, EC 1.5.1.5). Catalysed by methylenetetrahydrofolate dehydrogenase (NADP+) / methenyltetrahydrofolate cyclohydrolase: HYN51_03685.
Step 3: 5,10-Methenyltetrahydrofolate <=> 10-Formyltetrahydrofolate. 5,10-Methenyltetrahydrofolate + H2O <=> 10-Formyltetrahydrofolate + H+ (R01655, EC 3.5.4.9). Catalysed by methylenetetrahydrofolate dehydrogenase (NADP+) / methenyltetrahydrofolate cyclohydrolase: HYN51_03685.
Step 4: 10-Formyltetrahydrofolate <=> Tetrahydrofolate. Tetrahydrofolate + Formate + ATP <=> ADP + Orthophosphate + 10-Formyltetrahydrofolate (R00943, EC 6.3.4.3). Catalysed by formate--tetrahydrofolate ligase: HYN51_01725.

Assimilatory sulfate reduction, sulfate => H2S (module M00176, complete in this genome):
Step 1: Sulfate <=> Adenylyl sulfate. ATP + Sulfate <=> Diphosphate + Adenylyl sulfate (R00529, EC 2.7.7.4). Catalysed by sulfate adenylyltransferase subunit 1: HYN51_03805; sulfate adenylyltransferase subunit 2: HYN51_03810.
Step 2: Adenylyl sulfate <=> 3'-Phosphoadenylyl sulfate. ATP + Adenylyl sulfate <=> ADP + 3'-Phosphoadenylyl sulfate (R00509, EC 2.7.1.25). Catalysed by adenylylsulfate kinase: cysC (HYN51_03800).
Step 3: 3'-Phosphoadenylyl sulfate <=> Sulfite. Thioredoxin + 3'-Phosphoadenylyl sulfate <=> Thioredoxin disulfide + Sulfite + Adenosine 3',5'-bisphosphate (R02021, EC 1.8.4.8). Catalysed by phosphoadenosine phosphosulfate reductase: HYN51_03845.
Step 4: Sulfite <=> Hydrogen sulfide. Hydrogen sulfide + 3 NADP+ + 3 H2O <=> Sulfite + 3 NADPH + 3 H+ (R00858, EC 1.8.1.2). Catalysed by sulfite reductase (NADPH) flavoprotein alpha-component: cysJ (HYN51_03855); sulfite reductase (NADPH) hemoprotein beta-component: HYN51_03850.

Glycine cleavage system (module M00621, complete in this genome):
Step 1: Glycine + Lipoylprotein <=> [Protein]-S8-aminomethyldihydrolipoyllysine + CO2 (R03425, EC 1.4.4.2). Catalysed by glycine cleavage system P protein (glycine dehydrogenase): HYN51_12910.
Step 2: [Protein]-S8-aminomethyldihydrolipoyllysine + Tetrahydrofolate <=> Dihydrolipoylprotein + 5,10-Methylenetetrahydrofolate + Ammonia (R04125, EC 2.1.2.10). Catalysed by glycine cleavage system T protein (aminomethyltransferase): gcvT (HYN51_12900).
Step 3: Dihydrolipoylprotein <=> Lipoylprotein. Dihydrolipoylprotein + NAD+ <=> Lipoylprotein + NADH + H+ (R03815, EC 1.8.1.4). Catalysed by dihydrolipoyl dehydrogenase: lpdA, HYN51_11050.
Step 4: From the substrate of step 2: Glycine + Tetrahydrofolate <=> Ammonia + 5,10-Methylenetetrahydrofolate. Glycine + Tetrahydrofolate + NAD+ <=> 5,10-Methylenetetrahydrofolate + Ammonia + CO2 + NADH + H+ (R01221, EC 1.4.1.27). Catalysed by glycine cleavage system P protein (glycine dehydrogenase): HYN51_12910; dihydrolipoyl dehydrogenase: lpdA, HYN51_11050; glycine cleavage system T protein (aminomethyltransferase): gcvT; glycine cleavage system H protein: gcvH (HYN51_12905).

Galactose degradation, Leloir pathway, galactose => alpha-D-glucose-1P (module M00632, complete in this genome):
Step 1: D-Galactose <=> alpha-D-Galactose (R10619, EC 5.1.3.3). Catalysed by aldose 1-epimerase: galM (HYN51_03115), HYN51_06735.
Step 2: alpha-D-Galactose <=> alpha-D-Galactose 1-phosphate. ATP + alpha-D-Galactose <=> ADP + alpha-D-Galactose 1-phosphate (R01092, EC 2.7.1.6). Catalysed by galactokinase: HYN51_03110.
Step 3: alpha-D-Galactose 1-phosphate + UDP-glucose <=> UDP-alpha-D-galactose + D-Glucose 1-phosphate. UDP-glucose + alpha-D-Galactose 1-phosphate <=> D-Glucose 1-phosphate + UDP-alpha-D-galactose (R00955, EC 2.7.7.12). Catalysed by UDPglucose--hexose-1-phosphate uridylyltransferase: HYN51_03105.
Step 4: UDP-alpha-D-galactose <=> UDP-glucose. UDP-glucose <=> UDP-alpha-D-galactose (R00291, EC 5.1.3.2). Catalysed by UDP-glucose 4-epimerase: galE (HYN51_03100), galE (HYN51_14525).

Leucine biosynthesis, 2-oxoisovalerate => 2-oxoisocaproate (module M00432, complete in this genome):
Step 1: 3-Methyl-2-oxobutanoic acid + Acetyl-CoA <=> alpha-Isopropylmalate. alpha-Isopropylmalate + CoA <=> Acetyl-CoA + 3-Methyl-2-oxobutanoic acid + H2O (R01213, EC 2.3.3.13). Catalysed by 2-isopropylmalate synthase: HYN51_05720.
Step 2: alpha-Isopropylmalate => (2R,3S)-3-Isopropylmalate. alpha-Isopropylmalate <=> 2-Isopropylmaleate + H2O (R03968, EC 4.2.1.33). Catalysed by 3-isopropylmalate/(R)-2-methylmalate dehydratase large subunit: leuC (HYN51_05730); 3-isopropylmalate/(R)-2-methylmalate dehydratase small subunit: leuD (HYN51_05735). Then: (2R,3S)-3-Isopropylmalate <=> 2-Isopropylmaleate + H2O (R04001, EC 4.2.1.33). Catalysed by 3-isopropylmalate/(R)-2-methylmalate dehydratase large subunit: leuC; 3-isopropylmalate/(R)-2-methylmalate dehydratase small subunit: leuD.
Step 3: (2R,3S)-3-Isopropylmalate <=> 4-Methyl-2-oxopentanoate. (2R,3S)-3-Isopropylmalate + NAD+ <=> (2S)-2-Isopropyl-3-oxosuccinate + NADH + H+ (R04426, EC 1.1.1.85). Catalysed by 3-isopropylmalate dehydrogenase: leuB (HYN51_05725). Then: 4-Methyl-2-oxopentanoate + CO2 <=> (2S)-2-Isopropyl-3-oxosuccinate (R01652). Non-enzymatic.

Pyruvate oxidation, pyruvate => acetyl-CoA (module M00307, complete in this genome):
Step 1: Pyruvate + Thiamin diphosphate => 2-(alpha-Hydroxyethyl)thiamine diphosphate. Pyruvate + Thiamin diphosphate <=> 2-(alpha-Hydroxyethyl)thiamine diphosphate + CO2 (R00014, EC 1.2.4.1, 2.2.1.6). Catalysed by pyruvate dehydrogenase E1 component: aceE (HYN51_05510); acetolactate synthase I/II/III large subunit: HYN51_01315, HYN51_05700, HYN51_09820; acetolactate synthase I/III small subunit: HYN51_01310, HYN51_05695; acetolactate synthase II small subunit: HYN51_09815.
Step 2: 2-(alpha-Hydroxyethyl)thiamine diphosphate + Enzyme N6-(lipoyl)lysine <=> [Dihydrolipoyllysine-residue acetyltransferase] S-acetyldihydrolipoyllysine + Thiamin diphosphate (R03270, EC 1.2.4.1). Catalysed by pyruvate dehydrogenase E1 component: aceE.
Step 3: [Dihydrolipoyllysine-residue acetyltransferase] S-acetyldihydrolipoyllysine => Acetyl-CoA + Enzyme N6-(dihydrolipoyl)lysine. Acetyl-CoA + Enzyme N6-(dihydrolipoyl)lysine <=> CoA + [Dihydrolipoyllysine-residue acetyltransferase] S-acetyldihydrolipoyllysine (R02569, EC 2.3.1.12). Catalysed by pyruvate dehydrogenase E2 component (dihydrolipoyllysine-residue acetyltransferase): aceF (HYN51_05505).
  Alternative to steps 1-3: Pyruvate <=> Acetyl-CoA. Pyruvate + CoA + NAD+ <=> Acetyl-CoA + CO2 + NADH + H+ (R00209, EC 1.2.1.104). Catalysed by pyruvate dehydrogenase E1 component: aceE; dihydrolipoyl dehydrogenase: lpdA, HYN51_11050; pyruvate dehydrogenase E2 component (dihydrolipoyllysine-residue acetyltransferase): aceF. Alternatively: 2 Reduced ferredoxin + Acetyl-CoA + CO2 + 2 H+ <=> 2 Oxidized ferredoxin + Pyruvate + CoA (R01196, EC 1.2.7.1). Catalysed by pyruvate-ferredoxin/flavodoxin oxidoreductase: nifJ (HYN51_01095). Alternatively: Pyruvate + CoA + Oxidized flavodoxin <=> Acetyl-CoA + CO2 + Reduced flavodoxin (R10866, EC 1.2.8.1). Catalysed by pyruvate-ferredoxin/flavodoxin oxidoreductase: nifJ.
Step 4: Enzyme N6-(dihydrolipoyl)lysine <=> Enzyme N6-(lipoyl)lysine. Reaction R07618 (lpdA, HYN51_11050), as in step 6 of module M00009.

dTDP-L-Rha biosynthesis, Glc-1P => dTDP-L-Rha (module M00793, complete in this genome):
Step 1: D-Glucose 1-phosphate <=> dTDP-glucose. dTTP + D-Glucose 1-phosphate <=> Diphosphate + dTDP-glucose (R02328, EC 2.7.7.24). Catalysed by glucose-1-phosphate thymidylyltransferase: rfbA (HYN51_09725).
Step 2: dTDP-glucose <=> dTDP-4-oxo-6-deoxy-D-glucose. dTDP-glucose <=> dTDP-4-oxo-6-deoxy-D-glucose + H2O (R06513, EC 4.2.1.46). Catalysed by dTDP-glucose 4,6-dehydratase: HYN51_09730.
Step 3: dTDP-4-oxo-6-deoxy-D-glucose <=> dTDP-4-dehydro-beta-L-rhamnose (R06514, EC 5.1.3.13). Catalysed by dTDP-4-dehydrorhamnose 3,5-epimerase: rfbC (HYN51_14545), rfbC (HYN51_14595).
Step 4: dTDP-4-dehydro-beta-L-rhamnose <=> dTDP-L-rhamnose. dTDP-L-rhamnose + NADP+ <=> dTDP-4-dehydro-beta-L-rhamnose + NADPH + H+ (R02777, EC 1.1.1.133). Catalysed by dTDP-4-dehydrorhamnose reductase: HYN51_14540, rfbD (HYN51_14600).

Glycogen biosynthesis, glucose-1P => glycogen/starch (module M00854, complete in this genome):
Step 1: D-Glucose 1-phosphate <=> UDP-glucose. UTP + D-Glucose 1-phosphate <=> Diphosphate + UDP-glucose (R00289, EC 2.7.7.9). Catalysed by UTP--glucose-1-phosphate uridylyltransferase: HYN51_00195.
Step 2: UDP-glucose <=> Amylose. Reaction R00292. No gene is listed for this step.
Step 3: From the substrate of step 1: D-Glucose 1-phosphate <=> ADP-glucose. ATP + D-Glucose 1-phosphate <=> Diphosphate + ADP-glucose (R00948, EC 2.7.7.27). Catalysed by glucose-1-phosphate adenylyltransferase: glgC (HYN51_02905).
Step 4: ADP-glucose <=> Amylose. ADP-glucose + Amylose <=> ADP + Amylose (R02421, EC 2.4.1.21). Catalysed by starch synthase: HYN51_02910.
Step 5: Amylose <=> Starch (R02110, EC 2.4.1.18). Catalysed by 1,4-alpha-glucan branching enzyme: HYN51_02895.

Lipoic acid biosynthesis, plants and bacteria, octanoyl-ACP => dihydrolipoyl-E2/H (module M00881, complete in this genome):
Step 1: Octanoyl-[acp] <=> [Lipoyl-carrier protein E2]-N6-octanoyl-L-lysine. Octanoyl-[acp] + Lipoyl-carrier protein E2 <=> [Lipoyl-carrier protein E2]-N6-octanoyl-L-lysine + Acyl-carrier protein (R12427, EC 2.3.1.181). Catalysed by lipoyl(octanoyl) transferase: HYN51_03555.
Step 2: [Lipoyl-carrier protein E2]-N6-octanoyl-L-lysine <=> Enzyme N6-(dihydrolipoyl)lysine. [Lipoyl-carrier protein E2]-N6-octanoyl-L-lysine + [Fe-S] cluster scaffold protein carrying a [4Fe-4S]2+ cluster + 2 S-Adenosyl-L-methionine + 2 Reduced [2Fe-2S] ferredoxin + 8 H+ <=> Enzyme N6-(dihydrolipoyl)lysine + [Fe-S] cluster scaffold protein + 2 Hydrogen sulfide + 4 Fe2+ + 2 L-Methionine + 2 5'-Deoxyadenosine + 2 Oxidized [2Fe-2S] ferredoxin (R12423, EC 2.8.1.8). Catalysed by lipoyl synthase: lipA (HYN51_03560).
Step 3: From the substrate of step 1: Octanoyl-[acp] <=> [Glycine cleavage system H]-N6-octanoyl-L-lysine. Octanoyl-[acp] + Glycine cleavage system H <=> [Glycine cleavage system H]-N6-octanoyl-L-lysine + Acyl-carrier protein (R12428, EC 2.3.1.181). Catalysed by lipoyl(octanoyl) transferase: HYN51_03555.
Step 4: [Glycine cleavage system H]-N6-octanoyl-L-lysine <=> Dihydrolipoylprotein. [Glycine cleavage system H]-N6-octanoyl-L-lysine + [Fe-S] cluster scaffold protein carrying a [4Fe-4S]2+ cluster + 2 S-Adenosyl-L-methionine + 2 Reduced [2Fe-2S] ferredoxin + 8 H+ <=> Dihydrolipoylprotein + [Fe-S] cluster scaffold protein + 2 Hydrogen sulfide + 4 Fe2+ + 2 L-Methionine + 2 5'-Deoxyadenosine + 2 Oxidized [2Fe-2S] ferredoxin (R12424, EC 2.8.1.8). Catalysed by lipoyl synthase: lipA.

Thiamine salvage pathway, HMP/HET => TMP (module M00899, complete in this genome):
Step 1: 5-(2-Hydroxyethyl)-4-methylthiazole <=> 4-Methyl-5-(2-phosphooxyethyl)thiazole. ATP + 5-(2-Hydroxyethyl)-4-methylthiazole <=> ADP + 4-Methyl-5-(2-phosphooxyethyl)thiazole (R04448, EC 2.7.1.50). Catalysed by hydroxyethylthiazole kinase: HYN51_14190.
Step 2: New starting compound: 4-Amino-5-hydroxymethyl-2-methylpyrimidine <=> 4-Amino-2-methyl-5-(phosphooxymethyl)pyrimidine. ATP + 4-Amino-5-hydroxymethyl-2-methylpyrimidine <=> ADP + 4-Amino-2-methyl-5-(phosphooxymethyl)pyrimidine (R03471, EC 2.7.1.49). Catalysed by hydroxymethylpyrimidine/phosphomethylpyrimidine kinase: thiD.
Step 3: 4-Amino-2-methyl-5-(phosphooxymethyl)pyrimidine <=> 4-Amino-5-hydroxymethyl-2-methylpyrimidine diphosphate. Reaction R04509 (thiD), as in step 7 of module M00127.
Step 4: 4-Amino-5-hydroxymethyl-2-methylpyrimidine diphosphate + 4-Methyl-5-(2-phosphooxyethyl)thiazole <=> Thiamin monophosphate. 4-Amino-5-hydroxymethyl-2-methylpyrimidine diphosphate + 4-Methyl-5-(2-phosphooxyethyl)thiazole <=> Diphosphate + Thiamin monophosphate (R03223, EC 2.5.1.3). Catalysed by thiamine-phosphate pyrophosphorylase: HYN51_11465.

dTDP-D-Fuc4NAc biosynthesis, Glc-1P => dTDP-D-Fuc4NAc (module M01025, complete in this genome):
Step 1: D-Glucose 1-phosphate <=> dTDP-glucose. Reaction R02328 (rfbA), as in step 1 of module M00793.
Step 2: dTDP-glucose <=> dTDP-4-oxo-6-deoxy-D-glucose. Reaction R06513 (HYN51_09730), as in step 2 of module M00793.
Step 3: dTDP-4-oxo-6-deoxy-D-glucose <=> dTDP-4-amino-4,6-dideoxy-D-galactose. dTDP-4-amino-4,6-dideoxy-D-galactose + 2-Oxoglutarate <=> dTDP-4-oxo-6-deoxy-D-glucose + L-Glutamate (R04438, EC 2.6.1.59). Catalysed by dTDP-4-amino-4,6-dideoxygalactose transaminase: HYN51_09715.
Step 4: dTDP-4-amino-4,6-dideoxy-D-galactose <=> dTDP-4-acetamido-4,6-dideoxy-alpha-D-galactose. Acetyl-CoA + dTDP-4-amino-4,6-dideoxy-D-galactose <=> CoA + dTDP-4-acetamido-4,6-dideoxy-alpha-D-galactose (R10142, EC 2.3.1.210). Catalysed by dTDP-4-amino-4,6-dideoxy-D-galactose acyltransferase: HYN51_09720.

Serine biosynthesis, glycerate-3P => serine (module M00020, complete in this genome):
Step 1: 3-Phospho-D-glycerate <=> 3-Phosphonooxypyruvate. 3-Phospho-D-glycerate + NAD+ <=> 3-Phosphonooxypyruvate + NADH + H+ (R01513, EC 1.1.1.95). Catalysed by D-3-phosphoglycerate dehydrogenase / 2-oxoglutarate reductase: HYN51_12855.
Step 2: 3-Phosphonooxypyruvate <=> O-Phospho-L-serine. O-Phospho-L-serine + 2-Oxoglutarate <=> 3-Phosphonooxypyruvate + L-Glutamate (R04173, EC 2.6.1.52). Catalysed by phosphoserine aminotransferase: HYN51_16035.
Step 3: O-Phospho-L-serine <=> L-Serine. O-Phospho-L-serine + H2O <=> L-Serine + Orthophosphate (R00582, EC 3.1.3.3). Catalysed by phosphoserine phosphatase: serB (HYN51_06085).

Phenylalanine biosynthesis, chorismate => phenylpyruvate => phenylalanine (module M00024, complete in this genome):
Step 1: Chorismate <=> Prephenate (R01715, EC 5.4.99.5). Catalysed by chorismate mutase / prephenate dehydratase: pheA (HYN51_14160); chorismate mutase / prephenate dehydrogenase: tyrA (HYN51_14050).
Step 2: Prephenate <=> Phenylpyruvate. Prephenate <=> Phenylpyruvate + H2O + CO2 (R01373, EC 4.2.1.51). Catalysed by chorismate mutase / prephenate dehydratase: pheA.
